CHONDROITIN SULFATE DEGRADATION in an organism or community that the file does not name
Subsystem of reduced_model_S29 (LewisLabUCSD/iCHO3K), a genome-scale metabolic model of an organism or community that the file does not name. It holds 44 reactions and 13 genes.

1. chondroitin sulfate A proteoglycan protease, lysosome (endosome) (CSAPASEly)
   h2o + chondroitin sulfate a (galnac4s-glca) proteoglycan => protein-linked serine residue (glycosaminoglycan attachment site) + chondroitin sulfate a (galnac4s-glca), free chain  (lysosome)
   Genes: Hyal1

2. Beta-N-Acetylhexosaminidase A, Lysosomal (NACHEXA1ly)
   2 h2o + chondroitin sulfate a (galnac4s-glca), free chain => proton + sulfate + n-acetyl-d-galactosamine + chondroitin sulfate a (galnac4s-glca), degradation product 2  (lysosome)
   Genes: Hexa or (Hexa and LOC100756663 and LOC100756951 and LOC100766960)

3. beta-glucuronidase, lysosomal (GLCAASE4ly)
   h2o + chondroitin sulfate a (galnac4s-glca), degradation product 2 => d-glucuronate + chondroitin sulfate a (galnac4s-glca), degradation product 3  (lysosome)
   Genes: Gusb

4. N-acetylgalactosamine-4-sulfatase, lysosomal (S4TASE2ly)
   h2o + chondroitin sulfate a (galnac4s-glca), degradation product 3 <=> proton + sulfate + chondroitin sulfate a (galnac4s-glca), degradation product 4  (lysosome)
   Genes: Arsb

5. beta-N-acetylhexosaminidase, lysosomal (NACHEX2ly)
   h2o + chondroitin sulfate a (galnac4s-glca), degradation product 4 => n-acetyl-d-galactosamine + chondroitin sulfate a (galnac4s-glca), degradation product 5  (lysosome)
   Genes: Hexa or (Hexa and LOC100756663 and LOC100756951 and LOC100766960)

6. degradation of proteoglycan linkage region, lysosomal (LINKDEG2ly)
   4 h2o + chondroitin sulfate a (galnac4s-glca), degradation product 5 => proton + 2 d-galactose + d-glucuronate + sulfate + aldehydo-d-xylose  (lysosome)

7. N-acetylgalactosamine-4-sulfatase, lysosomal (S4TASE1ly)
   h2o + chondroitin sulfate a (galnac4s-glca), free chain <=> proton + sulfate + chondroitin sulfate a (galnac4s-glca), degradation product 1  (lysosome)
   Genes: Arsb

8. beta-N-acetylhexosaminidase, lysosomal (NACHEX1ly)
   h2o + chondroitin sulfate a (galnac4s-glca), degradation product 1 => n-acetyl-d-galactosamine + chondroitin sulfate a (galnac4s-glca), degradation product 2  (lysosome)
   Genes: Hexa or (Hexa and LOC100756663 and LOC100756951 and LOC100766960)

9. N-acetylgalactosamine-4-sulfatase, lysosomal (S4TASE3ly)
   h2o + chondroitin sulfate b / dermatan sulfate (idoa2s-galnac4s), free chain <=> proton + sulfate + chondroitin sulfate b / dermatan sulfate (idoa2s-galnac4s), degradation product 1  (lysosome)
   Genes: Arsb

10. beta-N-acetylhexosaminidase, lysosomal (NACHEX3ly)
   h2o + chondroitin sulfate b / dermatan sulfate (idoa2s-galnac4s), degradation product 1 => n-acetyl-d-galactosamine + chondroitin sulfate b / dermatan sulfate (idoa2s-galnac4s), degradation product 2  (lysosome)
   Genes: Hexa or (Hexa and LOC100756663 and LOC100756951 and LOC100766960)

11. iduronate-2-sulfatase, lysosomal (S2TASE3ly)
   h2o + chondroitin sulfate b / dermatan sulfate (idoa2s-galnac4s), degradation product 2 => proton + sulfate + chondroitin sulfate b / dermatan sulfate (idoa2s-galnac4s), degradation product 3  (lysosome)
   Genes: Ids

12. alpha-L-iduronidase, lysosomal (IDOAASE4ly)
   h2o + chondroitin sulfate b / dermatan sulfate (idoa2s-galnac4s), degradation product 3 => l-iduronate + chondroitin sulfate a (galnac4s-glca), degradation product 3  (lysosome)
   Genes: Idua

13. N-acetylgalactosamine-4-sulfatase, lysosomal (S4TASE4ly)
   h2o + chondroitin sulfate e (galnac4,6dis-glca), free chain <=> proton + sulfate + chondroitin sulfate e (galnac4,6dis-glca), degradation product 1  (lysosome)
   Genes: Arsb

14. N-acetylgalactosamine-6-sulfatase, lysosomal (S6TASE8ly)
   h2o + chondroitin sulfate e (galnac4,6dis-glca), degradation product 1 <=> proton + sulfate + chondroitin sulfate e (galnac4,6dis-glca), degradation product 2  (lysosome)
   Genes: Ctsa and Glb1 and Galns and Neu1

15. beta-N-acetylhexosaminidase, lysosomal (NACHEX8ly)
   h2o + chondroitin sulfate e (galnac4,6dis-glca), degradation product 2 => n-acetyl-d-galactosamine + chondroitin sulfate e (galnac4,6dis-glca), degradation product 3  (lysosome)
   Genes: Hexa or (Hexa and LOC100756663 and LOC100756951 and LOC100766960)

16. beta-glucuronidase, lysosomal (GLCAASE7ly)
   h2o + chondroitin sulfate e (galnac4,6dis-glca), degradation product 3 => d-glucuronate + chondroitin sulfate e (galnac4,6dis-glca), degradation product 4  (lysosome)
   Genes: Gusb

17. Beta-N-Acetylhexosaminidase A, Lysosomal (NACHEXA8ly)
   3 h2o + chondroitin sulfate e (galnac4,6dis-glca), degradation product 4 => 2 proton + 2 sulfate + n-acetyl-d-galactosamine + chondroitin sulfate e (galnac4,6dis-glca), degradation product 7  (lysosome)
   Genes: Hexa or (Hexa and LOC100756663 and LOC100756951 and LOC100766960)

18. degradation of proteoglycan linkage region, lysosomal (LINKDEG4ly)
   5 h2o + chondroitin sulfate e (galnac4,6dis-glca), degradation product 7 => 2 proton + 2 d-galactose + d-glucuronate + 2 sulfate + aldehydo-d-xylose  (lysosome)

19. N-acetylgalactosamine-4-sulfatase, lysosomal (S4TASE5ly)
   h2o + chondroitin sulfate e (galnac4,6dis-glca), degradation product 4 <=> proton + sulfate + chondroitin sulfate e (galnac4,6dis-glca), degradation product 5  (lysosome)
   Genes: Arsb

20. N-acetylgalactosamine-6-sulfatase, lysosomal (S6TASE9ly)
   h2o + chondroitin sulfate e (galnac4,6dis-glca), degradation product 5 <=> proton + sulfate + chondroitin sulfate e (galnac4,6dis-glca), degradation product 6  (lysosome)
   Genes: Ctsa and Glb1 and Galns and Neu1

21. beta-N-acetylhexosaminidase, lysosomal (NACHEX9ly)
   h2o + chondroitin sulfate e (galnac4,6dis-glca), degradation product 6 => n-acetyl-d-galactosamine + chondroitin sulfate e (galnac4,6dis-glca), degradation product 7  (lysosome)
   Genes: Hexa or (Hexa and LOC100756663 and LOC100756951 and LOC100766960)

22. N-acetylgalactosamine-6-sulfatase, lysosomal (S6TASE4ly)
   h2o + chondroitin sulfate c (galnac6s-glca), free chain <=> proton + sulfate + chondroitin sulfate c (galnac6s-glca), degradation product 1  (lysosome)
   Genes: Ctsa and Glb1 and Galns and Neu1

23. beta-N-acetylhexosaminidase, lysosomal (NACHEX4ly)
   h2o + chondroitin sulfate c (galnac6s-glca), degradation product 1 => n-acetyl-d-galactosamine + chondroitin sulfate c (galnac6s-glca), degradation product 2  (lysosome)
   Genes: Hexa or (Hexa and LOC100756663 and LOC100756951 and LOC100766960)

24. beta-glucuronidase, lysosomal (GLCAASE5ly)
   h2o + chondroitin sulfate c (galnac6s-glca), degradation product 2 => d-glucuronate + chondroitin sulfate c (galnac6s-glca), degradation product 3  (lysosome)
   Genes: Gusb

25. Beta-N-Acetylhexosaminidase A, Lysosomal (NACHEXA4ly)
   2 h2o + chondroitin sulfate c (galnac6s-glca), degradation product 3 => proton + sulfate + n-acetyl-d-galactosamine + chondroitin sulfate c (galnac6s-glca), degradation product 5  (lysosome)
   Genes: Hexa or (Hexa and LOC100756663 and LOC100756951 and LOC100766960)

26. degradation of proteoglycan linkage region, lysosomal (LINKDEG3ly)
   4 h2o + chondroitin sulfate c (galnac6s-glca), degradation product 5 => proton + 2 d-galactose + d-glucuronate + sulfate + aldehydo-d-xylose  (lysosome)

27. N-acetylgalactosamine-6-sulfatase, lysosomal (S6TASE5ly)
   h2o + chondroitin sulfate c (galnac6s-glca), degradation product 3 <=> proton + sulfate + chondroitin sulfate c (galnac6s-glca), degradation product 4  (lysosome)
   Genes: Ctsa and Glb1 and Galns and Neu1

28. beta-N-acetylhexosaminidase, lysosomal (NACHEX5ly)
   h2o + chondroitin sulfate c (galnac6s-glca), degradation product 4 => n-acetyl-d-galactosamine + chondroitin sulfate c (galnac6s-glca), degradation product 5  (lysosome)
   Genes: Hexa or (Hexa and LOC100756663 and LOC100756951 and LOC100766960)

29. N-acetylgalactosamine-6-sulfatase, lysosomal (S6TASE6ly)
   h2o + chondroitin sulfate d (glcnac6s-glca2s), free chain <=> proton + sulfate + chondroitin sulfate d (glcnac6s-glca2s), degradation product 1  (lysosome)
   Genes: Ctsa and Glb1 and Galns and Neu1

30. beta-N-acetylhexosaminidase, lysosomal (NACHEX6ly)
   h2o + chondroitin sulfate d (glcnac6s-glca2s), degradation product 1 => n-acetyl-d-galactosamine + chondroitin sulfate d (glcnac6s-glca2s), degradation product 2  (lysosome)
   Genes: Hexa or (Hexa and LOC100756663 and LOC100756951 and LOC100766960)

31. glucuronate-2-sulfatase, lysosomal (S2TASE4ly)
   h2o + chondroitin sulfate d (glcnac6s-glca2s), degradation product 2 => proton + sulfate + chondroitin sulfate d (glcnac6s-glca2s), degradation product 3  (lysosome)

32. beta-glucuronidase, lysosomal (GLCAASE6ly)
   h2o + chondroitin sulfate d (glcnac6s-glca2s), degradation product 3 => d-glucuronate + chondroitin sulfate d (glcnac6s-glca2s), degradation product 4  (lysosome)
   Genes: Gusb

33. Beta-N-Acetylhexosaminidase A, Lysosomal (NACHEXA6ly)
   2 h2o + chondroitin sulfate d (glcnac6s-glca2s), degradation product 4 => proton + sulfate + n-acetyl-d-galactosamine + chondroitin sulfate d (glcnac6s-glca2s), degradation product 6  (lysosome)
   Genes: Hexa or (Hexa and LOC100756663 and LOC100756951 and LOC100766960)

34. glucuronate-2-sulfatase, lysosomal (S2TASE5ly)
   h2o + chondroitin sulfate d (glcnac6s-glca2s), degradation product 6 => proton + sulfate + chondroitin sulfate c (galnac6s-glca), degradation product 5  (lysosome)

35. N-acetylgalactosamine-6-sulfatase, lysosomal (S6TASE7ly)
   h2o + chondroitin sulfate d (glcnac6s-glca2s), degradation product 4 <=> proton + sulfate + chondroitin sulfate d (glcnac6s-glca2s), degradation product 5  (lysosome)
   Genes: Ctsa and Glb1 and Galns and Neu1

36. beta-N-acetylhexosaminidase, lysosomal (NACHEX7ly)
   h2o + chondroitin sulfate d (glcnac6s-glca2s), degradation product 5 => n-acetyl-d-galactosamine + chondroitin sulfate d (glcnac6s-glca2s), degradation product 6  (lysosome)
   Genes: Hexa or (Hexa and LOC100756663 and LOC100756951 and LOC100766960)

37. chondroitin sulfate B proteoglycan protease, lysosome (endosome) (CSBPASEly)
   h2o + chondroitin sulfate b / dermatan sulfate (idoa2s-galnac4s) proteoglycan => protein-linked serine residue (glycosaminoglycan attachment site) + chondroitin sulfate b / dermatan sulfate (idoa2s-galnac4s), free chain  (lysosome)
   Genes: Hyal1

38. Beta-N-Acetylhexosaminidase A, Lysosomal (NACHEXA2ly)
   2 h2o + chondroitin sulfate b / dermatan sulfate (idoa2s-galnac4s), free chain => proton + sulfate + n-acetyl-d-galactosamine + chondroitin sulfate b / dermatan sulfate (idoa2s-galnac4s), degradation product 2  (lysosome)
   Genes: Hexa or (Hexa and LOC100756663 and LOC100756951 and LOC100766960)

39. chondroitin sulfate C proteoglycan protease, lysosome (endosome) (CSCPASEly)
   h2o + chondroitin sulfate c (galnac6s-glca) proteoglycan => protein-linked serine residue (glycosaminoglycan attachment site) + chondroitin sulfate c (galnac6s-glca), free chain  (lysosome)
   Genes: Hyal1

40. Beta-N-Acetylhexosaminidase A, Lysosomal (NACHEXA3ly)
   2 h2o + chondroitin sulfate c (galnac6s-glca), free chain => proton + sulfate + n-acetyl-d-galactosamine + chondroitin sulfate c (galnac6s-glca), degradation product 2  (lysosome)
   Genes: Hexa or (Hexa and LOC100756663 and LOC100756951 and LOC100766960)

41. chondroitin sulfate D proteoglycan protease, lysosome (endosome) (CSDPASEly)
   h2o + chondroitin sulfate d (glcnac6s-glca2s) proteoglycan => protein-linked serine residue (glycosaminoglycan attachment site) + chondroitin sulfate d (glcnac6s-glca2s), free chain  (lysosome)
   Genes: Hyal1

42. Beta-N-Acetylhexosaminidase A, Lysosomal (NACHEXA5ly)
   2 h2o + chondroitin sulfate d (glcnac6s-glca2s), free chain => proton + sulfate + n-acetyl-d-galactosamine + chondroitin sulfate d (glcnac6s-glca2s), degradation product 2  (lysosome)
   Genes: Hexa or (Hexa and LOC100756663 and LOC100756951 and LOC100766960)

43. chondroitin sulfate E proteoglycan protease, lysosome (endosome) (CSEPASEly)
   h2o + chondroitin sulfate e (galnac4,6dis-glca) proteoglycan => protein-linked serine residue (glycosaminoglycan attachment site) + chondroitin sulfate e (galnac4,6dis-glca), free chain  (lysosome)
   Genes: Hyal1

44. Beta-N-Acetylhexosaminidase A, Lysosomal (NACHEXA7ly)
   3 h2o + chondroitin sulfate e (galnac4,6dis-glca), free chain => 2 proton + 2 sulfate + n-acetyl-d-galactosamine + chondroitin sulfate e (galnac4,6dis-glca), degradation product 3  (lysosome)
   Genes: Hexa or (Hexa and LOC100756663 and LOC100756951 and LOC100766960)

Genes: Hyal1, Gusb, Idua, Hexa, LOC100756663, LOC100756951, LOC100766960, Ids, Arsb, Ctsa, Glb1, Galns, Neu1